BiGGr 562_28698: Glutamate Metabolism
Organism: Escherichia coli (genome 562.28698)
6 reactions and 9 genes.
The model file names no subsystems; reactions are grouped by the subsystem or pathway that their identifiers have in BiGG, VMH, KEGG or MetaCyc, so a group may be only a fragment of its pathway.

- L-glutamine + H2O → L-glutamate(1-) + ammonium in the periplasm. glutaminase (EC 1.4.1.13, 1.4.7.1, 3.5.1.2), encoded by NGEAGJBI_00163. Rhea 15889.
- L-glutamine + H2O → L-glutamate(1-) + ammonium in the cytosol. glutaminase, encoded by NGEAGJBI_02357 or NGEAGJBI_03588. Rhea 15889.
- L-glutamate(1-) + hydron → gamma-aminobutyric acid + CO2 in the cytosol. Glutamate Decarboxylase (EC 4.1.1.15), encoded by NGEAGJBI_01290 or NGEAGJBI_03621. Rhea 17785.
- L-glutamate(1-) + H2O + NADP(3-) ⇌ 2-oxoglutarate(2-) + hydron + NADPH(4-) + ammonium in the cytosol. glutamate dehydrogenase (NADP), encoded by NGEAGJBI_04074 or (NGEAGJBI_00504 and NGEAGJBI_00503). Rhea 11612.
- 2-oxoglutarate(2-) + L-glutamine + hydron + NADPH(4-) → 2 L-glutamate(1-) + NADP(3-) in the cytosol. glutamate synthase (NADPH) (EC 1.4.1.13), encoded by NGEAGJBI_00504 and NGEAGJBI_00503. Rhea 15501.
- ATP(4-) + L-glutamate(1-) + ammonium → ADP(3-) + L-glutamine + hydron + phosphate in the cytosol. glutamine synthetase (EC 6.3.1.2), encoded by NGEAGJBI_00910. Rhea 16169.

Genes: NGEAGJBI_02357, NGEAGJBI_03588, NGEAGJBI_01290, NGEAGJBI_03621, NGEAGJBI_00163, NGEAGJBI_04074, NGEAGJBI_00504, NGEAGJBI_00503, NGEAGJBI_00910